m1GEM (ssbio/Alveolar-Macrophage): Ascorbate and aldarate metabolism
Organism: Homo sapiens
4 reactions and 8 genes.

1. MAR06396
   dehydroascorbic acid + H+ + NADPH → ascorbate + NADP+  (cytosol)
   Genes: GLRX2 or GLRX

2. MAR08345
   D-glucurono-6,3-lactone + H2O ⇌ glucuronate + H+  (endoplasmic reticulum)

3. L-Gulono-1,4-lactone lactonohydrolase (MAR08346)
   H2O + L-gulono-1,4-lactone ⇌ H+ + L-gulonate  (endoplasmic reticulum)
   Genes: RGN

4. D-Glucuronolactone:NAD+ oxidoreductase (MAR08349), EC 1.2.1.3
   D-glucurono-6,3-lactone + 2 H2O + NAD+ → D-glucarate + 3 H+ + NADH  (cytosol)
   Genes: ALDH3A2 or ALDH2 or ALDH1B1 or ALDH9A1 or ALDH7A1

Genes: GLRX2, GLRX, RGN, ALDH3A2, ALDH2, ALDH1B1, ALDH9A1, ALDH7A1